Gut microbiome atlas model msp_0329: Terpenoid backbone biosynthesis
Organism: Clostridium butyricum (metagenomic species pangenome msp_0329)
18 reactions.
The model file names no subsystems; reactions are grouped by the subsystem or pathway that their identifiers have in BiGG, VMH, KEGG or MetaCyc, so a group may be only a fragment of its pathway.

- 2 NAD + CoA + Mevalonic acid <=> 2 NADH + 2 H+ + HMG-CoA in the cytosol. (R)-Mevalonate:NAD+ oxidoreductase (CoA-acetylating) (EC 1.1.1.88), no gene assigned.
- ATP + Mevalonic acid => ADP + 5-phosphomevalonate in the cytosol. ATP:(R)-mevalonate 5-phosphotransferase (EC 2.7.1.36), no gene assigned.
- ATP + 5-phosphomevalonate <=> ADP + 5-diphosphomevalonate in the cytosol. ATP:(R)-5-phosphomevalonate phosphotransferase (EC 2.7.4.2), no gene assigned.
- ATP + 5-diphosphomevalonate => ADP + Phosphate + CO2 + Isopentenyldiphosphate in the cytosol. ATP:(R)-5-diphosphomevalonate carboxy-lyase (dehydrating) (EC 4.1.1.33), no gene assigned.
- Isopentenyldiphosphate <=> DMAPP in the cytosol. Isopentenyl-diphosphate delta3-delta2-isomerase (EC 5.3.3.2), no gene assigned.
- Isopentenyldiphosphate + DMAPP => PPi + Geranyldiphosphate in the cytosol. Dimethylallyl-diphosphate:isopentenyl-diphosphate (EC 2.5.1.1, 2.5.1.10, 2.5.1.29), no gene assigned.
- Isopentenyldiphosphate + Geranyldiphosphate => PPi + Farnesyldiphosphate in the cytosol. Geranyl-diphosphate:isopentenyl-diphosphate geranyltrans-transferase (EC 2.5.1.1, 2.5.1.10, 2.5.1.29), no gene assigned.
- Isopentenyldiphosphate + Farnesyldiphosphate => PPi + Geranylgeranyl diphosphate in the cytosol. trans,trans-Farnesyl-diphosphate:isopentenyl-diphosphate (EC 2.5.1.29), no gene assigned.
- 7 Isopentenyldiphosphate + Farnesyldiphosphate => 7 PPi + all trans Decaprenyl diphosphate in the cytosol. decaprenyl synthase (EC 2.5.1.91), no gene assigned.
- 7 Isopentenyldiphosphate + trans,trans,cis-Geranylgeranyl diphosphate => 7 PPi + Bactoprenyl diphosphate in the cytosol. di-trans,poly-cis-Decaprenyl-diphosphate:isopentenyl-diphosphate (EC 2.5.1.31), no gene assigned.
- NADPH + H+ + 2-trans,6-trans-Farnesal => NADP + 2-trans,6-trans-Farnesol in the cytosol. 2-trans,6-trans-farnesol:NADP+ 1-oxidoreductase (EC 1.1.1.216), no gene assigned.
- CTP + 2-C-methyl-D-erythritol4-phosphate <=> PPi + 4--cytidine5-diphospho-2-C-methyl-D-erythritol in the cytosol. CTP: 2-C-Methyl-D-erythritol 4-phosphate cytidylyltransferase (EC 2.7.7.60), no gene assigned.
- ATP + 4--cytidine5-diphospho-2-C-methyl-D-erythritol <=> ADP + 2-phospho-4--cytidine5-diphospho-2-C-methyl-D-erythritol in the cytosol. ATP: 4-(Cytidine 5'-diphospho)-2-C-methyl-D-erythritol (EC 2.7.1.148), no gene assigned.
- CMP + 2-C-methyl-D-erythritol2-4-cyclodiphosphate => 2-phospho-4--cytidine5-diphospho-2-C-methyl-D-erythritol in the cytosol. 2-Phospho-4-(cytidine 5'-diphospho)-2-C-methyl-D-erythritol (EC 4.6.1.12), no gene assigned.
- NADP + 2-C-methyl-D-erythritol4-phosphate <=> NADPH + H+ + 1-deoxy-D-xylulose5-phosphate in the cytosol. 1-Deoxy-D-xylulose-5-phosphate isomeroreductase (EC 1.1.1.267), no gene assigned.
- 2-C-methyl-D-erythritol2-4-cyclodiphosphate + 2 Reducedferredoxin <=> H2O + 1-Hydroxy-2-methyl-2-butenyl 4-diphosphate + 2 Oxidizedferredoxin in the cytosol. (E)-4-hydroxy-3-methylbut-2-en-1-yl-diphosphate:oxidized ferredoxinoxidoreductase (hydrating) (EC 1.17.7.1), no gene assigned.
- NADPH + H+ + 1-Hydroxy-2-methyl-2-butenyl 4-diphosphate => H2O + NADP + Isopentenyldiphosphate in the cytosol. isopentenyl-diphosphate:NAD(P)+ oxidoreductase (EC 1.17.1.2), no gene assigned.
- NADH + H+ + 1-Hydroxy-2-methyl-2-butenyl 4-diphosphate => H2O + NAD + DMAPP in the cytosol. 1-hydroxy-2-methyl-2-(E)-butenyl 4-diphosphate reductase (dmpp) (EC 1.17.1.2), no gene assigned.